One subsystem of Path2Models BMID000000140632, a genome-scale metabolic model of Prochlorococcus marinus (strain AS9601): 10 reactions and 11 genes.
The model assigns no subsystems; reactions are grouped by the KEGG pathway of their KEGG reaction, so a group may be only a fragment of its pathway. Arrows are two-way because the pipeline did not curate directions.

reaction | equation | compartment | EC | gene rule | PMID
1-(5-phospho-D-ribosyl)-ATP:diphosphate phospho-alpha-D-ribosyl-transferase | ATP + 5-phosphoribosyl diphosphate <-> diphosphate(3-) + 1-(5-phospho-D-ribosyl)-ATP | intracellular | 2.4.2.17 | A9601_06161 or A9601_09611 | -
Phosphoribosyl-ATP pyrophosphohydrolase | H(+) + diphosphate(3-) + 1-(5-phosphoribosyl)-5'-AMP <-> 1-(5-phospho-D-ribosyl)-ATP + H2O | intracellular | 3.6.1.31 | A9601_06341 | -
5-Amino-2-oxopentanoate:2-oxoglutarate aminotransferase | 3-(imidazol-4-yl)-2-oxopropyl phosphate(2-) + L-glutamate <-> L-histidinol phosphate(1-) + 2-oxoglutarate | intracellular | 2.6.1.9 | A9601_02041 | -
D-erythro-1-(Imidazol-4-yl)glycerol 3-phosphate hydro-lyase | 3-(imidazol-4-yl)-2-oxopropyl phosphate(2-) + H2O <-> D-erythro-1-(imidazol-4-yl)glycerol 3-phosphate(2-) | intracellular | 4.2.1.19 | A9601_03041 | -
R04558 | H(+) + D-erythro-1-(imidazol-4-yl)glycerol 3-phosphate(2-) + 5-amino-1-(5-phospho-D-ribosyl)imidazole-4-carboxamide(2-) + L-glutamate <-> 5-[(5-phospho-1-deoxy-D-ribulos-1-ylimino)methylamino]-1-(5-phospho-D-ribosyl)imidazole-4-carboxamide + L-glutamine zwitterion | intracellular | 2.4.2.-, 4.1.3.- | A9601_04851 or A9601_14161 or A9601_11651 | -
N-(5'-Phospho-D-ribosylformimino)-5-amino-1- (5''-phospho-D-ribosyl)-4-imidazolecarboxamide ketol-isomerase | 1-(5-phospho-D-ribosyl)-5-[(5-phospho-D-ribosylamino)methylideneamino]imidazole-4-carboxamide(4-) <-> 5-[(5-phospho-1-deoxy-D-ribulos-1-ylimino)methylamino]-1-(5-phospho-D-ribosyl)imidazole-4-carboxamide | intracellular | 5.3.1.16 | A9601_08601 | -
1-(5-phospho-D-ribosyl)-AMP 1,6-hydrolase | 1-(5-phospho-D-ribosyl)-5-[(5-phospho-D-ribosylamino)methylideneamino]imidazole-4-carboxamide(4-) <-> 1-(5-phosphoribosyl)-5'-AMP + H2O | intracellular | 3.5.4.19 | A9601_06341 | -
N-Formyl-L-aspartate amidohydrolase | H2O + N-formyl-L-aspartate(2-) <-> formate + L-aspartate(1-) | intracellular | 3.5.1.15, 3.5.1.8 | A9601_02421 | -
L-histidinal:NAD+ oxidoreductase | H2O + L-histidinal + NAD(+) <-> 2 H(+) + NADH(2-) + L-histidine zwitterion | intracellular | 1.1.1.23 | A9601_16921 | -
L-Histidinol:NAD+ oxidoreductase | H(+) + NADH(2-) + L-histidinal <-> L-histidinol(1+) + NAD(+) | intracellular | 1.1.1.23 | A9601_16921 | -

Genes: A9601_06161, A9601_09611, A9601_16921, A9601_02041, A9601_03041, A9601_08601, A9601_06341, A9601_04851, A9601_14161, A9601_11651, A9601_02421

Subsystem: Histidine metabolism